ecoli_k12_genome (kshitijtandon/fisabio-gapseq-workshop): acrylate degradation II
Organism: an organism or community that the file does not name
5 reactions and 5 genes.

- ATP + CoA + Propionate -> PPi + H+ + AMP + Propionyl-CoA in the cytosol. Propanoate:CoA ligase (AMP-forming) (EC 6.2.1.17), encoded by NP_414869.1 or NP_418493.1.
- ATP + Propionate -> PPi + Propionyladenylate in the cytosol. ATP:propanoate adenylyltransferase (EC 6.2.1.17), encoded by NP_414869.1 or NP_418493.1.
- CoA + Propionyladenylate -> H+ + AMP + Propionyl-CoA in the cytosol. Propionyladenylate:CoA propionyltransferase (EC 6.2.1.17), encoded by NP_414869.1 or NP_418493.1.
- 3-Hydroxypropanoyl-CoA <-> H2O + Acrylyl-CoA in the cytosol. 3-Hydroxypropionyl-CoA hydro-lyase (EC 4.2.1.17), encoded by NP_416843.1 or NP_418288.1.
- NADPH + Acrylyl-CoA -> NADP + Propionyl-CoA in the cytosol. propanoyl-CoA:NADP+ 2-oxidoreductase (EC 1.3.1.84), encoded by NP_417719.1.